BiGGr 562_29093: Murein Recycling
Organism: Escherichia coli (genome 562.29093)
5 reactions and 5 genes.
The model file names no subsystems; reactions are grouped by the subsystem or pathway that their identifiers have in BiGG, VMH, KEGG or MetaCyc, so a group may be only a fragment of its pathway.

1. N-acetylglucosamine kinase (ACGAMK), EC 2.7.1.59
   N-acetyl-D-glucosamine + ATP(4-) -> N-acetyl-D-glucosamine 6-phosphate(2-) + ADP(3-) + hydron  (cytosol)
   Genes: ALAOHMFO_00812

2. L-alanyl-gamma-glutamate epimerase (ALAGLUE), EC 5.1.1.20
   L-alanyl-D-glutamate(1-) <-> L-alanyl-L-glutamate(1-)  (cytosol)
   Genes: ALAOHMFO_00489

3. L-alanyl-gamma-L-glutamate peptidase (LALGP), EC 3.4.13.18
   L-alanyl-L-glutamate(1-) + H2O -> L-alanine + L-glutamate(1-)  (cytosol)
   Genes: ALAOHMFO_04205

4. 1,6-anhydrous-N-Acetylmuramate kinase (ANHMK)
   1,6-anhydro-N-acetyl-beta-muramate + ATP(4-) + H2O -> N-acetyl-beta-muramate 6-phosphate + ADP(3-) + hydron  (cytosol)
   Genes: ALAOHMFO_00162

5. D-alanine-D-alanine dipeptidase (ALAALAD), EC 3.4.13.22
   D-alanyl-D-alanine zwitterion + H2O -> 2 D-alanine  (cytosol)
   Genes: ALAOHMFO_00296